# Carbon metabolism - Pseudomonas benzenivorans
KEGG pathway pbez01200
Organism: Pseudomonas benzenivorans (Prokaryotes > Bacteria > other Gammaproteobacteria > Pseudomonas)
The steps and any description are KEGG's general ones. This genome's genes are matched to them by orthology.
Only part of this genome's gene assignments is listed here.
Class: Pathway map

Methylcitrate cycle (module M00982, complete in this genome):
(1) Oxaloacetate + Propanoyl-CoA <=> 2-Methylcitrate. 2-Methylcitrate + CoA <=> Propanoyl-CoA + Oxaloacetate + H2O (R00931, EC 2.3.3.5). Catalysed by 2-methylcitrate synthase: prpC (SBP02_11295).
(2) 2-Methylcitrate => 2-Methyl-trans-aconitate. 2-Methylcitrate <=> 2-Methyl-trans-aconitate + H2O (R11263, EC 4.2.1.117). Catalysed by 2-methylcitrate dehydratase (2-methyl-trans-aconitate forming): acnD (SBP02_11290).
(3) 2-Methyl-trans-aconitate <=> (Z)-But-2-ene-1,2,3-tricarboxylate (R11264, EC 5.3.3.-). Catalysed by 2-methylaconitate isomerase: prpF (SBP02_11285).
* Alternative to steps 2-3: 2-Methylcitrate => (Z)-But-2-ene-1,2,3-tricarboxylate. 2-Methylcitrate <=> (Z)-But-2-ene-1,2,3-tricarboxylate + H2O (R04424, EC 4.2.1.79). Catalysed by 2-methylcitrate dehydratase: prpD (SBP02_11280).
(4) (Z)-But-2-ene-1,2,3-tricarboxylate <=> (2S,3R)-3-Hydroxybutane-1,2,3-tricarboxylate. (2S,3R)-3-Hydroxybutane-1,2,3-tricarboxylate <=> (Z)-But-2-ene-1,2,3-tricarboxylate + H2O (R04425, EC 4.2.1.99). Catalysed by aconitate hydratase 2 / 2-methylisocitrate dehydratase: acnB (SBP02_11155); aconitate hydratase A / 2-methylisocitrate dehydratase: acnA (SBP02_09560).
(5) (2S,3R)-3-Hydroxybutane-1,2,3-tricarboxylate <=> Succinate. (2S,3R)-3-Hydroxybutane-1,2,3-tricarboxylate <=> Pyruvate + Succinate (R00409, EC 4.1.3.30). Catalysed by methylisocitrate lyase: prpB (SBP02_11300).
(6) Succinate <=> Fumarate. Quinone + Succinate <=> Hydroquinone + Fumarate (R02164, EC 1.3.5.1). Catalysed by succinate dehydrogenase flavoprotein subunit: sdhA (SBP02_09665); succinate dehydrogenase cytochrome b subunit: sdhC (SBP02_09655); succinate dehydrogenase membrane anchor subunit: sdhD (SBP02_09660).
(7) Fumarate <=> (S)-Malate. (S)-Malate <=> Fumarate + H2O (R01082, EC 4.2.1.2). Catalysed by fumarate hydratase, class I: SBP02_04710.
(8) (S)-Malate => Oxaloacetate. (S)-Malate + Quinone <=> Oxaloacetate + Hydroquinone (R00361, EC 1.1.5.4). Catalysed by malate dehydrogenase (quinone): mqo (SBP02_04755).

Glycolysis (Embden-Meyerhof pathway), glucose => pyruvate (module M00001, complete in this genome):
(1) alpha-D-Glucose => alpha-D-Glucose 6-phosphate. Reaction R01786 or R02189 or R09085.
(2) alpha-D-Glucose 6-phosphate <=> D-Fructose 6-phosphate (R13199, EC 5.3.1.9). Catalysed by glucose-6-phosphate isomerase: pgi (SBP02_03415), pgi (SBP02_08880).
(3) D-Fructose 6-phosphate => D-Fructose 1,6-bisphosphate. Reaction R00756 or R05805.
(4) D-Fructose 1,6-bisphosphate <=> Glycerone phosphate + D-Glyceraldehyde 3-phosphate (R01068, EC 4.1.2.13). Catalysed by fructose-bisphosphate aldolase, class II: fba (SBP02_19160).
(5) Glycerone phosphate <=> D-Glyceraldehyde 3-phosphate. D-Glyceraldehyde 3-phosphate <=> Glycerone phosphate (R01015, EC 5.3.1.1). Catalysed by triosephosphate isomerase (TIM): tpiA (SBP02_03315).
(6) D-Glyceraldehyde 3-phosphate <=> 3-Phospho-D-glyceroyl phosphate. Reaction R01061 or R01063.
(7) 3-Phospho-D-glyceroyl phosphate <=> 3-Phospho-D-glycerate. Reaction R01512.
(8) 3-Phospho-D-glycerate <=> 2-Phospho-D-glycerate. 2-Phospho-D-glycerate <=> 3-Phospho-D-glycerate (R01518, EC 5.4.2.12). Catalysed by 2,3-bisphosphoglycerate-independent phosphoglycerate mutase: gpmI (SBP02_01775).
(9) 2-Phospho-D-glycerate <=> Phosphoenolpyruvate. 2-Phospho-D-glycerate <=> Phosphoenolpyruvate + H2O (R00658, EC 4.2.1.11). Catalysed by enolase 1/2/3: eno (SBP02_08905), eno (SBP02_14790).
(10) Phosphoenolpyruvate => Pyruvate. ATP + Pyruvate <=> ADP + Phosphoenolpyruvate (R00200, EC 2.7.1.40). Catalysed by pyruvate kinase: pyk (SBP02_04730), pyk (SBP02_08895), pyk (SBP02_09140).

Pentose phosphate pathway, non-oxidative phase, fructose-6P => ribose-5P (module M00007, complete in this genome):
(1) D-Fructose 6-phosphate + D-Glyceraldehyde 3-phosphate <=> D-Erythrose 4-phosphate + D-Xylulose 5-phosphate (R01067, EC 2.2.1.1). Catalysed by transketolase: tkt (SBP02_19175).
(2) D-Erythrose 4-phosphate + D-Fructose 6-phosphate <=> Sedoheptulose 7-phosphate + D-Glyceraldehyde 3-phosphate. Sedoheptulose 7-phosphate + D-Glyceraldehyde 3-phosphate <=> D-Erythrose 4-phosphate + D-Fructose 6-phosphate (R08575, EC 2.2.1.2). Catalysed by transaldolase: tal (SBP02_12020).
(3) Sedoheptulose 7-phosphate + D-Glyceraldehyde 3-phosphate <=> D-Ribose 5-phosphate + D-Xylulose 5-phosphate (R01641, EC 2.2.1.1). Catalysed by transketolase: tkt.
(4) D-Xylulose 5-phosphate <=> D-Ribulose 5-phosphate. D-Ribulose 5-phosphate <=> D-Xylulose 5-phosphate (R01529, EC 5.1.3.1). Catalysed by ribulose-phosphate 3-epimerase: rpe (SBP02_18220).
(5) D-Ribulose 5-phosphate <=> D-Ribose 5-phosphate. D-Ribose 5-phosphate <=> D-Ribulose 5-phosphate (R01056, EC 5.3.1.6). Catalysed by ribose 5-phosphate isomerase A: rpiA (SBP02_19695).

Glycine cleavage system (module M00621, complete in this genome):
(1) Glycine + Lipoylprotein <=> [Protein]-S8-aminomethyldihydrolipoyllysine + CO2 (R03425, EC 1.4.4.2). Catalysed by glycine cleavage system P protein (glycine dehydrogenase): gcvP (SBP02_01240), gcvP (SBP02_04355).
(2) [Protein]-S8-aminomethyldihydrolipoyllysine + Tetrahydrofolate <=> Dihydrolipoylprotein + 5,10-Methylenetetrahydrofolate + Ammonia (R04125, EC 2.1.2.10). Catalysed by glycine cleavage system T protein (aminomethyltransferase): gcvT (SBP02_01230), gcvT (SBP02_04335).
(3) Dihydrolipoylprotein => Lipoylprotein. Dihydrolipoylprotein + NAD+ <=> Lipoylprotein + NADH + H+ (R03815, EC 1.8.1.4). Catalysed by dihydrolipoyl dehydrogenase: lpdA (SBP02_09685).
(4) From the substrate of step 2: Glycine + Tetrahydrofolate => Ammonia + 5,10-Methylenetetrahydrofolate. Glycine + Tetrahydrofolate + NAD+ <=> 5,10-Methylenetetrahydrofolate + Ammonia + CO2 + NADH + H+ (R01221, EC 1.4.1.27). Catalysed by glycine cleavage system P protein (glycine dehydrogenase): gcvP; dihydrolipoyl dehydrogenase: lpdA; glycine cleavage system T protein (aminomethyltransferase): gcvT; glycine cleavage system H protein: gcvH (SBP02_01235), gcvH (SBP02_04360).

Serine biosynthesis, glycerate-3P => serine (module M00020, complete in this genome):
(1) 3-Phospho-D-glycerate => 3-Phosphonooxypyruvate. 3-Phospho-D-glycerate + NAD+ <=> 3-Phosphonooxypyruvate + NADH + H+ (R01513, EC 1.1.1.95). Catalysed by D-3-phosphoglycerate dehydrogenase / 2-oxoglutarate reductase: serA (SBP02_19720).
(2) 3-Phosphonooxypyruvate => O-Phospho-L-serine. O-Phospho-L-serine + 2-Oxoglutarate <=> 3-Phosphonooxypyruvate + L-Glutamate (R04173, EC 2.6.1.52). Catalysed by phosphoserine aminotransferase: serC (SBP02_08430).
(3) O-Phospho-L-serine => L-Serine. O-Phospho-L-serine + H2O <=> L-Serine + Orthophosphate (R00582, EC 3.1.3.3). Catalysed by phosphoserine phosphatase: serB (SBP02_02520); phosphoserine / homoserine phosphotransferase: thrH (SBP02_11340).

Entner-Doudoroff pathway, glucose-6P => glyceraldehyde-3P + pyruvate (module M00008, complete in this genome):
(1) beta-D-Glucose 6-phosphate => D-Glucono-1,5-lactone 6-phosphate. beta-D-Glucose 6-phosphate + NADP+ <=> D-Glucono-1,5-lactone 6-phosphate + NADPH + H+ (R02736, EC 1.1.1.363, 1.1.1.49). Catalysed by glucose-6-phosphate 1-dehydrogenase: zwf (SBP02_00210), zwf (SBP02_08920).
(2) D-Glucono-1,5-lactone 6-phosphate => 6-Phospho-D-gluconate. D-Glucono-1,5-lactone 6-phosphate + H2O <=> 6-Phospho-D-gluconate (R02035, EC 3.1.1.31). Catalysed by 6-phosphogluconolactonase: pgl (SBP02_08925).
(3) 6-Phospho-D-gluconate => 2-Dehydro-3-deoxy-6-phospho-D-gluconate. 6-Phospho-D-gluconate <=> 2-Dehydro-3-deoxy-6-phospho-D-gluconate + H2O (R02036, EC 4.2.1.12). Catalysed by phosphogluconate dehydratase: edd (SBP02_08780).
(4) 2-Dehydro-3-deoxy-6-phospho-D-gluconate <=> D-Glyceraldehyde 3-phosphate + Pyruvate. Reaction R05605.

Citrate cycle, first carbon oxidation, oxaloacetate => 2-oxoglutarate (module M00010, complete in this genome):
(1) Oxaloacetate + Acetyl-CoA <=> Citrate. Citrate + CoA <=> Acetyl-CoA + H2O + Oxaloacetate (R00351, EC 2.3.3.1, 2.3.3.5). Catalysed by citrate synthase: gltA (SBP02_09650); 2-methylcitrate synthase: prpC.
(2) Citrate => Isocitrate. Citrate <=> cis-Aconitate + H2O (R01325, EC 4.2.1.3). Catalysed by aconitate hydratase 2 / 2-methylisocitrate dehydratase: acnB; aconitate hydratase A / 2-methylisocitrate dehydratase: acnA. Then: Isocitrate <=> cis-Aconitate + H2O (R01900, EC 4.2.1.3). Catalysed by aconitate hydratase 2 / 2-methylisocitrate dehydratase: acnB; aconitate hydratase A / 2-methylisocitrate dehydratase: acnA. Alternatively: Citrate <=> Isocitrate (R01324, EC 4.2.1.3). Catalysed by aconitate hydratase 2 / 2-methylisocitrate dehydratase: acnB; aconitate hydratase A / 2-methylisocitrate dehydratase: acnA.
(3) Isocitrate => 2-Oxoglutarate. Reaction R01899 then R00268 or R00267 or R00709.

C4-dicarboxylic acid cycle, phosphoenolpyruvate carboxykinase type (module M00170, partly present):
(1) Phosphoenolpyruvate => Oxaloacetate. Orthophosphate + Oxaloacetate <=> H2O + Phosphoenolpyruvate + CO2 (R00345, EC 4.1.1.31). Catalysed by phosphoenolpyruvate carboxylase: ppc (SBP02_15215).
(2) Oxaloacetate <=> L-Aspartate. Reaction R00355.
(3) L-Aspartate <=> Oxaloacetate. Reaction R00355.
(4) Oxaloacetate => Phosphoenolpyruvate. ATP + Oxaloacetate <=> ADP + Phosphoenolpyruvate + CO2 (R00341, EC 4.1.1.49). Catalysed by phosphoenolpyruvate carboxykinase (ATP): SBP02_01430.

Further reactions:
* Acetyl-CoA => Malonyl-CoA. ATP + Acetyl-CoA + HCO3- <=> ADP + Orthophosphate + Malonyl-CoA (R00742, EC 6.4.1.2). Catalysed by acetyl-CoA carboxylase, biotin carboxylase subunit: accC (SBP02_02800); acetyl-CoA carboxylase carboxyl transferase subunit beta: accD (SBP02_07925); acetyl-CoA carboxylase biotin carboxyl carrier protein: accB (SBP02_02805).
* 3-Hydroxypropionyl-CoA => Propenoyl-CoA. 3-Hydroxypropionyl-CoA <=> Propenoyl-CoA + H2O (R03045, EC 4.2.1.17). Catalysed by 3-hydroxyacyl-CoA dehydrogenase / enoyl-CoA hydratase / 3-hydroxybutyryl-CoA epimerase / enoyl-CoA isomerase: fadB (SBP02_12910).
* Crotonoyl-CoA <=> (S)-3-Hydroxybutanoyl-CoA. (S)-3-Hydroxybutanoyl-CoA <=> Crotonoyl-CoA + H2O (R03026, EC 4.2.1.17). Catalysed by 3-hydroxyacyl-CoA dehydrogenase / enoyl-CoA hydratase / 3-hydroxybutyryl-CoA epimerase / enoyl-CoA isomerase: fadB.
* (S)-3-Hydroxybutanoyl-CoA <=> Acetoacetyl-CoA. (S)-3-Hydroxybutanoyl-CoA + NAD+ <=> Acetoacetyl-CoA + NADH + H+ (R01975, EC 1.1.1.35). Catalysed by 3-hydroxyacyl-CoA dehydrogenase / enoyl-CoA hydratase / 3-hydroxybutyryl-CoA epimerase / enoyl-CoA isomerase: fadB; 3-hydroxyacyl-CoA dehydrogenase: SBP02_13955.
* Acetoacetyl-CoA <=> Acetyl-CoA. 2 Acetyl-CoA <=> CoA + Acetoacetyl-CoA (R00238, EC 2.3.1.9). Catalysed by acetyl-CoA C-acetyltransferase: SBP02_03405, SBP02_10125.
* Succinate <=> Succinyl-CoA. ATP + Succinate + CoA <=> ADP + Orthophosphate + Succinyl-CoA (R00405, EC 6.2.1.5). Catalysed by succinyl-CoA synthetase alpha subunit: sucD (SBP02_09695); succinyl-CoA synthetase beta subunit: sucC (SBP02_09690).
* D-Erythrose 4-phosphate + Glycerone phosphate => Sedoheptulose 1,7-bisphosphate. Sedoheptulose 1,7-bisphosphate <=> Glycerone phosphate + D-Erythrose 4-phosphate (R01829, EC 4.1.2.13). Catalysed by fructose-bisphosphate aldolase, class II: fba.
* Pyruvate => Oxaloacetate. ATP + Pyruvate + HCO3- <=> ADP + Orthophosphate + Oxaloacetate (R00344, EC 6.4.1.1). Catalysed by pyruvate carboxylase subunit A: SBP02_00230; pyruvate carboxylase subunit B: oadA (SBP02_00235).
* Glycine => L-Serine. 5,10-Methylenetetrahydrofolate + Glycine + H2O <=> Tetrahydrofolate + L-Serine (R00945, EC 2.1.2.1). Catalysed by glycine hydroxymethyltransferase: glyA (SBP02_04345), glyA (SBP02_16925), glyA (SBP02_18860).
* Hydroxypyruvate => D-Glycerate. D-Glycerate + NAD+ <=> Hydroxypyruvate + NADH + H+ (R01388, EC 1.1.1.29). Catalysed by glycerate dehydrogenase: SBP02_04825.
* beta-D-Glucose 6-phosphate => D-Glucono-1,5-lactone 6-phosphate. beta-D-Glucose 6-phosphate + NAD+ <=> D-Glucono-1,5-lactone 6-phosphate + NADH + H+ (R10907, EC 1.1.1.363). Catalysed by glucose-6-phosphate 1-dehydrogenase: zwf.
* Acetyl phosphate <=> Acetyl-CoA. Acetyl-CoA + Orthophosphate <=> CoA + Acetyl phosphate (R00230, EC 2.3.1.8). Catalysed by phosphate acetyltransferase: pta (SBP02_04905).
* Acetate => Acetyl-CoA. ATP + Acetate + CoA <=> AMP + Diphosphate + Acetyl-CoA (R00235, EC 6.2.1.1). Catalysed by acetyl-CoA synthetase: acs (SBP02_03410), SBP02_10115.
* 10-Formyltetrahydrofolate => 5,10-Methenyltetrahydrofolate. 5,10-Methenyltetrahydrofolate + H2O <=> 10-Formyltetrahydrofolate + H+ (R01655, EC 3.5.4.9). Catalysed by methylenetetrahydrofolate dehydrogenase (NADP+) / methenyltetrahydrofolate cyclohydrolase: folD (SBP02_11065), folD (SBP02_15480).
* 5,10-Methenyltetrahydrofolate => 5,10-Methylenetetrahydrofolate. 5,10-Methylenetetrahydrofolate + NADP+ <=> 5,10-Methenyltetrahydrofolate + NADPH (R01220, EC 1.5.1.5). Catalysed by methylenetetrahydrofolate dehydrogenase (NADP+) / methenyltetrahydrofolate cyclohydrolase: folD.
* 5,10-Methylenetetrahydrofolate => 5-Methyltetrahydrofolate. 5-Methyltetrahydrofolate + NAD+ <=> 5,10-Methylenetetrahydrofolate + NADH + H+ (R07168, EC 1.5.1.54). Catalysed by methylenetetrahydrofolate reductase (NADH): metF (SBP02_19200).
* Propanoyl-CoA => Propenoyl-CoA. Electron-transferring flavoprotein + Propanoyl-CoA <=> Reduced electron-transferring flavoprotein + Propenoyl-CoA (R04432, EC 1.3.8.1). Catalysed by butyryl-CoA dehydrogenase: SBP02_10130.
* L-Serine => O-Acetyl-L-serine. L-Serine + Acetyl-CoA <=> O-Acetyl-L-serine + CoA (R00586, EC 2.3.1.30). Catalysed by serine O-acetyltransferase: cysE (SBP02_04555).
* (S)-Malate <=> Acetyl-CoA + Glyoxylate. (S)-Malate + CoA <=> Acetyl-CoA + H2O + Glyoxylate (R00472, EC 2.3.3.9). Catalysed by malate synthase: SBP02_18735.
* Pyruvate => Acetyl-CoA. Pyruvate + CoA + NAD+ <=> Acetyl-CoA + CO2 + NADH + H+ (R00209, EC 1.2.1.104). Catalysed by pyruvate dehydrogenase E1 component: aceE (SBP02_02320); dihydrolipoyl dehydrogenase: lpdA; pyruvate dehydrogenase E2 component (dihydrolipoyllysine-residue acetyltransferase): aceF (SBP02_02315).
* Butanoyl-CoA => Crotonoyl-CoA. Butanoyl-CoA + FAD <=> FADH2 + Crotonoyl-CoA (R01175, EC 1.3.8.1). Catalysed by butyryl-CoA dehydrogenase: SBP02_10130.
* 2-Oxoglutarate => Succinyl-CoA. 2-Oxoglutarate + CoA + NAD+ <=> Succinyl-CoA + CO2 + NADH + H+ (R08549, EC 1.2.1.105). Catalysed by dihydrolipoyl dehydrogenase: lpdA; 2-oxoglutarate dehydrogenase E2 component (dihydrolipoamide succinyltransferase): odhB (SBP02_09680).
* alpha-D-Glucose 6-phosphate <=> beta-D-Fructose 6-phosphate (R02740, EC 5.3.1.9). Catalysed by glucose-6-phosphate isomerase: pgi.
* Formate => CO2. Formate + NAD+ <=> H+ + CO2 + NADH (R00519, EC 1.17.1.9). Catalysed by formate dehydrogenase major subunit: fdhF (SBP02_01565).
* Formaldehyde => Formate. S-Formylglutathione + H2O <=> Formate + Glutathione (R00527, EC 3.1.2.12). Catalysed by S-formylglutathione hydrolase: fghA (SBP02_14765).
* Formaldehyde => Formate. Formaldehyde + NAD+ + H2O <=> Formate + NADH + H+ (R00604, EC 1.2.1.46). Catalysed by glutathione-independent formaldehyde dehydrogenase: fdhA (SBP02_18830).
* Formaldehyde => Formate. Glutathione + Formaldehyde <=> S-(Hydroxymethyl)glutathione (R06982, EC 4.4.1.22). Catalysed by S-(hydroxymethyl)glutathione synthase: gfa (SBP02_10895).
* Formaldehyde => Formate. S-(Hydroxymethyl)glutathione + NAD+ <=> S-Formylglutathione + NADH + H+ (R06983, EC 1.1.1.284). Catalysed by S-(hydroxymethyl)glutathione dehydrogenase / alcohol dehydrogenase: SBP02_14770.

Modules complete in this genome:
* Serine biosynthesis, glycerate-3P => serine (M00020)
* Cysteine biosynthesis, serine => cysteine (M00021)
* Citrate cycle, first carbon oxidation, oxaloacetate => 2-oxoglutarate (M00010)
* Citrate cycle, second carbon oxidation, 2-oxoglutarate => oxaloacetate (M00011)
* Glyoxylate cycle (M00012)
* Glycolysis, core module involving three-carbon compounds (M00002)
* Glycolysis (Embden-Meyerhof pathway), glucose => pyruvate (M00001)
* Pentose phosphate pathway, non-oxidative phase, fructose-6P => ribose-5P (M00007)
* Entner-Doudoroff pathway, glucose-6P => glyceraldehyde-3P + pyruvate (M00008)
* Glycine cleavage system (M00621)
* Pyruvate oxidation, pyruvate => acetyl-CoA (M00307)
* Methylcitrate cycle (M00982)
